starch degradation III in an organism or community that the file does not name
Subsystem of Mada85 (Talon-Jost/SynCom), a genome-scale metabolic model of an organism or community that the file does not name. It holds 8 reactions and 3 genes.

- Ribose 1-phosphate <=> ribose-5-phosphate in the cytosol. D-Ribose 1,5-phosphomutase (EC 5.4.2.2, 2.7.5.1), encoded by gnl_DSMZ_unitig_0_quiver_consensus_2338819_2337404 or gnl_DSMZ_unitig_0_quiver_consensus_2406976_2408379. MetaNetX MNXR106810.
- alpha-D-Hexose 1-phosphate <=> alpha-D-Hexose 6-phosphate in the cytosol. alpha-D-Hexose 1-phosphate 1,6-phosphomutase (EC 5.4.2.2, 2.7.5.1), encoded by gnl_DSMZ_unitig_0_quiver_consensus_2338819_2337404 or gnl_DSMZ_unitig_0_quiver_consensus_2406976_2408379. KEGG R03319; MetaNetX MNXR108091.
- Phosphate + Starch => Glucose-1-phosphate + Amylose in the cytosol. 1,4-alpha-D-Glucan:orthophosphate alpha-D-glucosyltransferase (EC 2.4.1.1), encoded by gnl_DSMZ_unitig_0_quiver_consensus_886619_888703.
- Glucose-1-phosphate <=> D-glucose-6-phosphate in the cytosol. alpha-D-Glucose 1-phosphate 1,6-phosphomutase (EC 5.4.2.2, 2.7.5.1), encoded by gnl_DSMZ_unitig_0_quiver_consensus_2338819_2337404 or gnl_DSMZ_unitig_0_quiver_consensus_2406976_2408379. KEGG R08639; MetaNetX MNXR102548.
- Phosphate + branching glycogen <=> Glucose-1-phosphate + glycogen(n-1)branch in the cytosol. glycogen phosphorylase (EC 2.4.1.1), encoded by gnl_DSMZ_unitig_0_quiver_consensus_886619_888703.
- Glucose-1-phosphate <=> beta-D-Glucose 6-phosphate in the cytosol. alpha-D-glucose 1,6-phosphomutase (EC 5.4.2.2, 2.7.5.1), encoded by gnl_DSMZ_unitig_0_quiver_consensus_2338819_2337404 or gnl_DSMZ_unitig_0_quiver_consensus_2406976_2408379.
- Ribose 1-phosphate <=> alpha-D-Ribose 5-phosphate in the cytosol. D-Ribose 1,5-phosphomutase (EC 5.4.2.2, 2.7.5.1), encoded by gnl_DSMZ_unitig_0_quiver_consensus_2338819_2337404 or gnl_DSMZ_unitig_0_quiver_consensus_2406976_2408379.
- Phosphate + Dextrin => Glucose-1-phosphate + Amylose in the cytosol. R06185 (EC 2.4.1.1), encoded by gnl_DSMZ_unitig_0_quiver_consensus_886619_888703.

Genes: gnl_DSMZ_unitig_0_quiver_consensus_2338819_2337404, gnl_DSMZ_unitig_0_quiver_consensus_2406976_2408379, gnl_DSMZ_unitig_0_quiver_consensus_886619_888703